One subsystem of AGORA2 Streptococcus agalactiae FSL S3 222, a genome-scale metabolic model of Streptococcus agalactiae FSL S3 222, version 2.01: 10 reactions and 17 genes.

1. tRNA uracil 4-sulfurtransferase
   Adenylyl-[ThiS protein] + S-sulfanylcysteine-[IscS protein] + NADPH <=> AMP + HS-[IscS protein] + NADP+ + Thiocarboxy-[ThiS protein]  (cytosol)
   Genes: 1154780.3.912_21.peg

2. thiazole phosphate synthesis
   ATP + L-cysteine + 1-deoxy-D-xylulose 5-phosphate + L-tyrosine => 4-Hydroxy-benzyl alcohol + 4-Methyl-5-(2-phosphoethyl)-thiazole + L-alanine + AMP + CO2 + H2O + H+ + Diphosphate  (cytosol)
   Genes: unknown genes and (WP_000639602.1 or WP_017767285.1 or WP_000863499.1 or SAG0020_RS0108570) and unknown genes

3. thiamine-phosphate diphosphorylase, EC 2.5.1.3
   2-Methyl-4-amino-5-hydroxymethylpyrimidine diphosphate + 4-Methyl-5-(2-phosphoethyl)-thiazole + H+ => Diphosphate + Thiamin monophosphate  (cytosol)
   Genes: SAG0020_RS0107935

4. thiamine-phosphate kinase, EC 2.7.4.16
   ATP + Thiamin monophosphate => ADP + Thiamine diphosphate  (cytosol)
   Genes: WP_000241522.1 or SAG0020_RS0104930

5. Thiamine-phosphate diphosphorylase
   2-Methyl-4-amino-5-hydroxymethylpyrimidine diphosphate + 4-Methyl-5-[2-(phosphonooxy)ethyl]-1,3-thiazole-2-carboxylate + 2 H+ <=> CO2 + Diphosphate + Thiamin monophosphate  (cytosol)
   Genes: 1154780.3.1548_5.peg

6. Thiamin Pyrophosphokinase (Ec 2.7.6.2)
   ATP + Thiamin => AMP + H+ + Thiamine diphosphate  (cytosol)
   Genes: SAG0020_RS0100200

7. thiaminase, EC 3.5.99.2
   H2O + Thiamin => 4-Amino-5-hydroxymethyl-2-methylpyrimidine + 4-Methyl-5-(2-hydroxyethyl)-thiazole + H+  (cytosol)
   Genes: SAG0020_RS0107950 or (WP_001263959.1 or SAG0020_RS0109885)

8. hydroxymethylpyrimidine kinase (ATP), EC 2.7.1.49
   4-Amino-5-hydroxymethyl-2-methylpyrimidine + ATP => 4-Amino-2-methyl-5-phosphomethylpyrimidine + ADP + H+  (cytosol)
   Genes: SAG0020_RS0107945

9. phosphomethylpyrimidine kinase, EC 2.7.4.7
   4-Amino-2-methyl-5-phosphomethylpyrimidine + ATP => 2-Methyl-4-amino-5-hydroxymethylpyrimidine diphosphate + ADP  (cytosol)
   Genes: 1154780.3.1550_18.peg

10. hydroxyethylthiazole kinase, EC 2.7.1.50
   4-Methyl-5-(2-hydroxyethyl)-thiazole + ATP => 4-Methyl-5-(2-phosphoethyl)-thiazole + ADP + H+  (cytosol)
   Genes: SAG0020_RS0107940 or WP_017767247.1

Genes: SAG0020_RS0107940, WP_017767247.1, SAG0020_RS0107945, 1154780.3.1550_18.peg, 1154780.3.912_21.peg, WP_000639602.1, WP_017767285.1, WP_000863499.1, SAG0020_RS0108570, SAG0020_RS0100200, SAG0020_RS0107950, WP_001263959.1, SAG0020_RS0109885, WP_000241522.1, SAG0020_RS0104930, SAG0020_RS0107935, 1154780.3.1548_5.peg

Subsystem: Thiamine metabolism